One subsystem of reduced_model_S28 (LewisLabUCSD/iCHO3K), a genome-scale metabolic model of an organism or community that the file does not name: 1375 reactions and 125 genes (part 1 of 7).

1. 3-hydroxyacyl-CoA dehydratase (n-C10:0)
   (s)-3-hydroxydecanoyl-coa <=> h2o + trans-dec-2-enoyl-coa  (mitochondrion)
   Genes: Ehhadh or Echs1

2. Trans-Dec-2-Enoyl Coenzyme A Reductase
   NADP+ + decanoyl-coa (n-c10:0coa) <=> H+ + NADPH + trans-dec-2-enoyl-coa  (mitochondrion)
   Genes: Pecr or Mecr

3. 3-hydroxyacyl-CoA dehydratase (n-3,C10:2)
   h2o + 2-trans-7-cis-decadienoyl-coa <=> (S)-3-hydroxy-(7Z)-decanoyl-CoA  (mitochondrion)
   Genes: Hadha

4. 3-hydroxyacyl-CoA dehydrogenase (n-3,C10:2)
   NAD+ + (S)-3-hydroxy-(7Z)-decanoyl-CoA => H+ + NADH + (S)-3-oxo-(7Z)-decanoyl-CoA  (mitochondrion)
   Genes: Hadha

5. acetyl-CoA C-acyltransferase (n-3,C10:2)
   CoA + (S)-3-oxo-(7Z)-decanoyl-CoA => acetyl-coa + 5-octenoyl coenzyme a  (mitochondrion)
   Genes: Acaa2 or Hadhb

6. acetyl-CoA C-acyltransferase (n-7,C14:1)
   CoA + 3-oxomyrist-7-enoyl coenzyme a <=> acetyl-coa + (5z)-dodecenoyl-coa  (mitochondrion)
   Genes: Acaa2 or Hadhb

7. acetyl-CoA C-acyltransferase (n-9,C18:1)
   CoA + 3-ketopalmitoleoyl-CoA <=> acetyl-coa + cis-7-tetradecenoyl-CoA  (mitochondrion)
   Genes: Acaa2 or Hadhb

8. Acetyl Coenzyme A C-Acyltransferase
   acetyl-coa + 4z,7z,10z-hexadecatrienoyl coenzyme a <=> CoA + 3-oxo-(6Z,9Z,12Z,15Z)-ocatadecatetraenoyl-CoA  (mitochondrion)
   Genes: Acaa2

9. acetyl-CoA C-acyltransferase (n-6,C18:3)
   CoA + 3-oxo-(6Z,9Z,12Z,15Z)-ocatadecatetraenoyl-CoA => acetyl-coa + 4z,7z,10z-hexadecatrienoyl coenzyme a  (mitochondrion)
   Genes: Acaa2 or Hadhb or Acaa2

10. acyl-CoA dehydrogenase (n-6,C16:3)
   FAD + 4z,7z,10z-hexadecatrienoyl coenzyme a => FADH2 + (2Z,4Z,7Z,10Z)-hexadecatetraenoyl-CoA  (mitochondrion)
   Genes: Acadl or Acadvl or Acad9

11. 2,4 Dienoyl-CoA reductase (n-6,C16:3)
   H+ + NADPH + (2Z,4Z,7Z,10Z)-hexadecatetraenoyl-CoA <=> NADP+ + 3z,7z,10z-hexadecatrienoyl coenzyme a  (mitochondrion)
   Genes: Decr1

12. Dodecenoyl-CoA isomerase (n-6,C16:3)
   trans,cis,cis-2,7,10-hexadecatrienoyl-coa <=> 3z,7z,10z-hexadecatrienoyl coenzyme a  (mitochondrion)
   Genes: Eci2 or Eci1

13. 2, 4-Dienoyl Coenzyme A Reductase (NADPH)
   H+ + NADPH + (2E,4Z,7Z,10Z)-hexadecatetraenoyl-CoA <=> NADP+ + 3z,7z,10z-hexadecatrienoyl coenzyme a  (mitochondrion)
   Genes: Decr1 or Decr2

14. Fatty Acid Beta Oxidation (C16:4->C16:3), Mitochondrial
   H+ + NADPH + (2Z,4Z,7Z,10Z)-hexadecatetraenoyl-CoA => NADP+ + 3,7,10-hexadecatrienoyl coenzyme a  (mitochondrion)
   Genes: Decr1

15. Isomerization (C16:3), Mitochondrial
   3,7,10-hexadecatrienoyl coenzyme a => 2,7,10-hexadecatrienoyl coenzyme a  (mitochondrion)
   Genes: Eci1

16. Fatty Acid Beta Oxidation (C16:3->C14:2), Mitochondrial
   h2o + CoA + NAD+ + 2,7,10-hexadecatrienoyl coenzyme a => acetyl-coa + H+ + NADH + cis,cis-myristo-5,8-dienoyl coenzyme a  (mitochondrion)
   Genes: Hadha and Hadhb

17. Acetyl Coenzyme A C-Acyltransferase
   CoA + 3-oxo-cis-8-tetradecenoyl coenzyme a <=> acetyl-coa + cis-6-dodecenoyl coenzyme a  (mitochondrion)
   Genes: Acaa2 or Hadhb or Scp2

18. Acyl Coenzyme A Oxidase
   o2 + cis-6-dodecenoyl coenzyme a => hydrogen peroxide + (2-trans,6-cis)-dodeca-2,6-dienoyl-CoA  (mitochondrion)
   Genes: Acox1

19. Dodecenoyl-CoA isomerase (n-6,C14:2)
   (2-trans,6-cis)-dodeca-2,6-dienoyl-CoA <=> cis,cis-3,6-dodecadienoyl coenzyme a  (mitochondrion)
   Genes: Eci2 or Eci1

20. Isomerization (C12:2), Mitochondrial
   cis,cis-3,6-dodecadienoyl coenzyme a => 2,6-dodecadienoyl coenzyme a  (mitochondrion)
   Genes: Eci1

21. Fatty Acid Beta Oxidation (C12:2->C10:1), Mitochondrial
   h2o + CoA + NAD+ + 2,6-dodecadienoyl coenzyme a => acetyl-coa + H+ + NADH + 4-cis-decenoyl-coa (c10:1 fatty acyl-coa, derived from c18:2)  (mitochondrion)
   Genes: (Echs1 or Hadh) and Hadha and (Acaa2 or Hadhb)

22. Acetyl Coenzyme A C-Acyltransferase
   CoA + 3-oxo-4(r),8-dimethyl-nonanoyl-coa <=> acetyl-coa + 2(r),6-dimethyl-heptanoyl coenzyme a  (mitochondrion)
   Genes: Acaa2 or Hadhb or Scp2

23. Alpha-Methylacyl Coenzyme A Racemase
   2(s),6-dimethyl-heptanoyl coenzyme a <=> 2(r),6-dimethyl-heptanoyl coenzyme a  (mitochondrion)
   Genes: LOC100758278

24. Acetyl Coenzyme A C-Acyltransferase
   CoA + 3-oxo-4-methyl-pentanoyl coenzyme a <=> acetyl-coa + isobutyryl-coa  (mitochondrion)
   Genes: Acaa2 or Hadhb or Scp2

25. Beta oxidation of fatty acid
   h2o + CoA + NAD+ + NADPH + FAD + 4-cis-decenoyl-coa (c10:1 fatty acyl-coa, derived from c18:2) => acetyl-coa + NADH + NADP+ + FADH2 + octanoyl-coa (n-c8:0coa)  (mitochondrion)
   Genes: Acadm or Acadl or (Acadvl and Hadha and Hadhb and Decr1 and Eci1) or LOC100773350 or Eci2

26. Trans-2-enoyl-CoA reductase (NADPH) (C8:0), EC 1.3.1.38, 1.3.1.8
   H+ + NADPH + (2e)-octenoyl coenzyme a <=> NADP+ + octanoyl-coa (n-c8:0coa)  (mitochondrion)
   Genes: Mecr

27. mitochondrial acyl-CoA thioesterase (C8:0)
   h2o + octanoyl-coa (n-c8:0coa) => CoA + H+ + octanoate (n-c8:0)  (mitochondrion)
   Genes: Acot7 or Them4 or Acot13

28. fatty-acid--CoA ligase (n-C8:0), mitochondrial
   CoA + atp c10h12n5o13p3 + octanoate (n-c8:0) => amp c10h12n5o7p + diphosphate + octanoyl-coa (n-c8:0coa)  (mitochondrion)
   Genes: LOC100767739 or LOC100767354 or Acsm3 or Acsf2

29. Fatty Acid Beta Oxidation (C8->C6), Mitochondrial
   h2o + CoA + NAD+ + FAD + octanoyl-coa (n-c8:0coa) => acetyl-coa + H+ + NADH + FADH2 + hexanoyl-coa (n-c6:0coa)  (mitochondrion)
   Genes: Acadm and Echs1 and Hadh and Acaa2

30. Transport of Hexanoyl Coenzyme A (N-C6:0CoA) from Mitochondria into Cytosol
   hexanoyl-coa (n-c6:0coa) [mitochondrion] => hexanoyl coenzyme a (n-c6:0coenzyme a) [cytosol]
   Genes: Dbi

31. Production of Hexanoylcarnitine
   hexanoyl coenzyme a (n-c6:0coenzyme a) + l-carnitine <=> CoA + hexanoyl carnitine  (cytosol)
   Genes: Cpt1a or Cpt1b or Cpt1c

32. acyl-CoA dehydrogenase (n-C6:0)
   FAD + hexanoyl-coa (n-c6:0coa) => FADH2 + trans-hex-2-enoyl-coa  (mitochondrion)
   Genes: Acads or Acadm or Acadsb or Acadl

33. 3-hydroxyacyl-CoA dehydratase (n-C6:0)
   h2o + trans-hex-2-enoyl-coa <=> (S)-3-Hydroxyhexanoyl-CoA  (mitochondrion)
   Genes: Hadha

34. 3-hydroxyacyl-CoA dehydrogenase (n-C6:0)
   NAD+ + (S)-3-Hydroxyhexanoyl-CoA => H+ + NADH + 3-oxohexanoyl-coa  (mitochondrion)
   Genes: Hadha or Ehhadh or Hadh or Hsd17b10 or Hadhb

35. acetyl-CoA C-acyltransferase (n-C6:0)
   CoA + 3-oxohexanoyl-coa => acetyl-coa + butanoyl-coa  (mitochondrion)
   Genes: Acaa2 or Hadhb or Scp2

36. Facilitated diffusion
   l-carnitine [cytosol] + butanoyl-coa [mitochondrion] => l-carnitine [mitochondrion] + butanoyl-coa [cytosol]

37. Carboxylic Acid:Coa Ligase (AMP-Forming)
   atp c10h12n5o13p3 + CoA + butyrate (n-c4:0) <=> amp c10h12n5o7p + diphosphate + butanoyl-coa  (cytosol)
   Genes: Acsm3 or LOC100767739 or LOC100755162

38. Carnitine O-Acetyltransferase
   CoA + tetradecanoylcarnitine <=> l-carnitine + tetradecanoyl-coa (n-c14:0coa)  (mitochondrion)
   Genes: Crat or Cpt2

39. Transport of 11-Octadecenoyl Carnitine into the Mitochondrial Matrix
   CoA + 11-octadecenoyl carnitine <=> l-carnitine + cis-vaccenoyl CoA  (mitochondrion)
   Genes: Cpt2

40. Palmitoyl-CoA:L-carnitine O-palmitoyltransferase Fatty acid metabolism EC:2.3.1.21
   l-carnitine + palmitoyl-coa (n-c16:0coa) <=> CoA + L-Palmitoylcarnitine  (mitochondrion)
   Genes: Cpt1a and Cpt2

41. C160 transport into the mitochondria, EC 2.3.1.21
   CoA + L-Palmitoylcarnitine => l-carnitine + palmitoyl-coa (n-c16:0coa)  (mitochondrion)
   Genes: Cpt2

42. Palmitoyl Coenzyme A:L-Carnitine O-Palmitoyltransferase
   2 H+ + l-carnitine + hexadec-2-enoyl-CoA <=> CoA + L-Palmitoylcarnitine  (mitochondrion)
   Genes: Cpt1a or Cpt2

43. Fatty Acid Beta Oxidation (C16->C16Oh), Mitochondrial
   h2o + FAD + palmitoyl-coa (n-c16:0coa) => FADH2 + 3-hydroxyhexadecanoylcoa  (mitochondrion)
   Genes: Acadvl and Hadha

44. (S)-3-Hydroxyhexadecanoyl-CoA:NAD+ oxidoreductase Fatty acid elongation in mitochondria / Fatty acid metabolism EC:1.1.1.211 EC:1.1.1.35
   NAD+ + 3-hydroxyhexadecanoylcoa => H+ + NADH + 3-oxohexadecanoyl-coa  (mitochondrion)
   Genes: Hadha or Ehhadh or Hadh

45. myristoyl-CoA:acetylCoA C-myristoyltransferase Fatty acid elongation in mitochondria / Fatty acid metabolism EC:2.3.1.16
   CoA + 3-oxohexadecanoyl-coa => acetyl-coa + tetradecanoyl-coa (n-c14:0coa)  (mitochondrion)
   Genes: Hadhb or Scp2

46. acyl-CoA dehydrogenase (n-C14:0)
   FAD + tetradecanoyl-coa (n-c14:0coa) => FADH2 + (2e)-tetradecenoyl coenzyme a  (mitochondrion)
   Genes: Acadm or Acadl or Acadvl or Acad9

47. 3-hydroxyacyl-CoA dehydratase (n-C14:0)
   h2o + (2e)-tetradecenoyl coenzyme a <=> (s)-3-hydroxytetradecanoyl-coa  (mitochondrion)
   Genes: Hadha

48. 3-hydroxyacyl-CoA dehydrogenase (n-C14:0)
   NAD+ + (s)-3-hydroxytetradecanoyl-coa => H+ + NADH + 3-oxotetradecanoyl-coa  (mitochondrion)
   Genes: Hadha or Ehhadh or Hadh or Hsd17b10 or Hadhb

49. acetyl-CoA C-acyltransferase (n-C14:0)
   CoA + 3-oxotetradecanoyl-coa => acetyl-coa + dodecanoyl-coa (n-c12:0coa)  (mitochondrion)
   Genes: Acaa2 or Hadhb or Scp2

50. acyl-CoA dehydrogenase (n-C12:0)
   FAD + dodecanoyl-coa (n-c12:0coa) => FADH2 + trans-dodec-2-enoyl-coa  (mitochondrion)
   Genes: Acadm or Acadl or Acadvl

51. 3-hydroxyacyl-CoA dehydratase (n-C12:0)
   h2o + trans-dodec-2-enoyl-coa <=> (s)-3-hydroxydodecanoyl-coa  (mitochondrion)
   Genes: Hadha

52. 3-hydroxyacyl-CoA dehydrogenase (n-C12:0)
   NAD+ + (s)-3-hydroxydodecanoyl-coa => H+ + NADH + 3-oxododecanoyl-coa  (mitochondrion)
   Genes: Hadha or Ehhadh or Hadh or Hsd17b10 or Hadhb

53. acetyl-CoA C-acyltransferase (n-C12:0)
   CoA + 3-oxododecanoyl-coa => acetyl-coa + decanoyl-coa (n-c10:0coa)  (mitochondrion)
   Genes: Acaa2 or Hadhb

54. mitochondrial acyl-CoA thioesterase (C10:0)
   h2o + decanoyl-coa (n-c10:0coa) => CoA + H+ + decanoate (n-c10:0)  (mitochondrion)
   Genes: Acot7 or Them4 or Acot13

55. fatty-acid--CoA ligase (n-C10:0), mitochondrial
   CoA + atp c10h12n5o13p3 + decanoate (n-c10:0) => amp c10h12n5o7p + diphosphate + decanoyl-coa (n-c10:0coa)  (mitochondrion)
   Genes: LOC100767739 or LOC100755056 or Acsm3 or LOC100767354 or LOC100755162

56. acyl-CoA dehydrogenase (n-C10:0)
   FAD + decanoyl-coa (n-c10:0coa) => FADH2 + trans-dec-2-enoyl-coa  (mitochondrion)
   Genes: Acadm or Acadl or Acadvl

57. dodecenoyl-Coenzyme A delta isomerase
   trans-dodec-2-enoyl-coa <=> 3Z-dodecenoyl-CoA  (mitochondrion)
   Genes: Eci1 or LOC100773350 or Eci2

58. Beta oxidation fatty acid
   h2o + CoA + NAD+ + 3Z-dodecenoyl-CoA => acetyl-coa + H+ + NADH + decanoyl-coa (n-c10:0coa)  (mitochondrion)
   Genes: (Eci1 or LOC100773350 or Eci2) and Hadha and Hadhb

59. Dodecenoyl Coenzyme A Isomerase
   trans-dodec-2-enoyl-coa <=> (5z)-dodecenoyl-coa  (mitochondrion)
   Genes: Ech1 or Eci1 or Eci2

60. acyl-CoA dehydrogenase (n-5,C12:1)
   FADH2 + (5z)-dodecenoyl-coa <=> FAD + trans,cis-dodeca-2,5-dienoyl coenzyme a  (mitochondrion)
   Genes: Acadl or Acadvl or Acad9

61. RE2915M
   FADH2 + trans,cis-dodeca-2,5-dienoyl coenzyme a <=> FAD + (5z)-dodecenoyl-coa  (mitochondrion)
   Genes: Acadm or Acadl or Acadsb or Acad11

62. Fatty Acid Beta Oxidation (C12:1->C10:1), Mitochondrial
   h2o + CoA + NAD+ + FAD + (5z)-dodecenoyl-coa => acetyl-coa + H+ + NADH + FADH2 + trans-3-decenoyl-CoA  (mitochondrion)
   Genes: Acadm and Echs1 and Hadh and Acaa2

63. Beta oxidation fatty acid
   h2o + CoA + NAD+ + trans-3-decenoyl-CoA => acetyl-coa + H+ + NADH + octanoyl-coa (n-c8:0coa)  (mitochondrion)
   Genes: (Eci1 or LOC100773350 or Eci2) and Hadha and Hadhb

64. acyl-CoA dehydrogenase (n-C8:0)
   FAD + octanoyl-coa (n-c8:0coa) => FADH2 + (2e)-octenoyl coenzyme a  (mitochondrion)
   Genes: Acadm or Acadl

65. Trans-Oct-2-Enoyl Coenzyme A Reductase
   NADP+ + octanoyl-coa (n-c8:0coa) <=> H+ + NADPH + (2e)-octenoyl coenzyme a  (mitochondrion)
   Genes: Pecr or Mecr

66. 3-hydroxyacyl-CoA dehydratase (n-C8:0)
   h2o + (2e)-octenoyl coenzyme a <=> (s)-3-hydroxyoctanoyl-coa  (mitochondrion)
   Genes: Hadha

67. 3-hydroxyacyl-CoA dehydrogenase (n-C8:0)
   NAD+ + (s)-3-hydroxyoctanoyl-coa => H+ + NADH + 3-oxo-octanoyl coenzyme a  (mitochondrion)
   Genes: Hadha or Ehhadh or Hadh or Hsd17b10 or Hadhb

68. acetyl-CoA C-acyltransferase (n-C8:0)
   CoA + 3-oxo-octanoyl coenzyme a => acetyl-coa + hexanoyl-coa (n-c6:0coa)  (mitochondrion)
   Genes: Acaa2 or Hadhb or Scp2

69. Trans-Hex-2-Enoyl Coenzyme A Reductase
   H+ + NADPH + trans-hex-2-enoyl-coa <=> NADP+ + hexanoyl-coa (n-c6:0coa)  (mitochondrion)
   Genes: Pecr or Mecr

70. 2,4 Dienoyl-CoA reductase (n-6,C10:1)
   H+ + NADPH + 2-trans-4-cis-decadienoyl-coa <=> NADP+ + trans-3-decenoyl-CoA  (mitochondrion)
   Genes: Decr1

71. trans-Dodec-2-enoyl-CoA reductase Fatty acid elongation in mitochondria EC:1.3.1.38
   NADP+ + dodecanoyl-coa (n-c12:0coa) <=> H+ + NADPH + trans-dodec-2-enoyl-coa  (mitochondrion)
   Genes: Pecr or Mecr

72. trans-Tetradec-2-enoyl-CoA reductase Fatty acid elongation in mitochondria EC:1.3.1.38
   NADP+ + tetradecanoyl-coa (n-c14:0coa) <=> H+ + NADPH + (2e)-tetradecenoyl coenzyme a  (mitochondrion)
   Genes: Pecr or Mecr

73. (S)-3-Hydroxytetradecanoyl-CoA hydro-lyase Fatty acid elongation in mitochondria / Fatty acid metabolism EC:4.2.1.17
   h2o + (2e)-tetradecenoyl coenzyme a => (s)-3-hydroxytetradecanoyl-coa  (mitochondrion)
   Genes: Hadha or Echs1 or Ehhadh

74. Beta oxidation of long chain fatty acid
   h2o + CoA + NAD+ + FAD + tetradecanoyl-coa (n-c14:0coa) => acetyl-coa + H+ + NADH + FADH2 + dodecanoyl-coa (n-c12:0coa)  (mitochondrion)
   Genes: Acadl and (Echs1 or Hadh or Hadha) and (Acaa2 or Hadhb)

75. Medium-Chain Acyl Coenzyme A Dehydrogenase
   FAD + tetradecanoyl-coa (n-c14:0coa) => FADH2 + (2e)-tetradecenoyl coenzyme a  (mitochondrion)
   Genes: Acadvl or Acadl or Acadm or Acad9

76. acyl-CoA dehydrogenase (n-C16:0)
   FAD + palmitoyl-coa (n-c16:0coa) => FADH2 + trans-hexadec-2-enoyl-coa  (mitochondrion)
   Genes: Acadm or Acadl or Acadvl or Acad9

77. 3-hydroxyacyl-CoA dehydratase (n-C16:0)
   h2o + trans-hexadec-2-enoyl-coa <=> (s)-3-hydroxyhexadecanoyl-coa  (mitochondrion)
   Genes: Hadha

78. 3-hydroxyacyl-CoA dehydrogenase (n-C16:0)
   NAD+ + (s)-3-hydroxyhexadecanoyl-coa => H+ + NADH + 3-oxohexadecanoyl-coa  (mitochondrion)
   Genes: Hsd17b10 or Hadha or Hadh

79. Beta Oxidation Fatty Acid
   4 h2o + 4 CoA + 4 NAD+ + 3 FAD + trans-hexadec-2-enoyl-coa => 4 acetyl-coa + 4 H+ + 4 NADH + 3 FADH2 + octanoyl-coa (n-c8:0coa)  (mitochondrion)
   Genes: Acadm or Acads

80. Trans-Hexadec-2-Enoyl Coenzyme A Reductase
   NADP+ + palmitoyl-coa (n-c16:0coa) <=> H+ + NADPH + trans-hexadec-2-enoyl-coa  (mitochondrion)
   Genes: Pecr or Mecr

81. Palmitoyl Coenzyme A:Oxygen 2-Oxidoreductase
   FAD + palmitoyl-coa (n-c16:0coa) => FADH2 + trans-hexadec-2-enoyl-coa  (mitochondrion)
   Genes: Acadvl or Acadl or Acadm

82. acyl-CoA dehydrogenase (n-c18:1(n-7))
   FAD + cis-vaccenoyl CoA => FADH2 + (2E,9Z)-octadecadienoyl-CoA(4-)  (mitochondrion)
   Genes: Acadm or Acadl or Acadvl or Acad9

83. Enoyl Coenzyme A Hydratase
   h2o + (2E,9Z)-octadecadienoyl-CoA(4-) => (s)-3-hydroxy-11-cis-octadecenoyl coenzyme a  (mitochondrion)
   Genes: Hadha or Echs1

84. 3-Hydroxyacyl Coenzyme A Dehydrogenase
   NAD+ + (s)-3-hydroxy-11-cis-octadecenoyl coenzyme a => H+ + NADH + (11Z)-3-oxooctadecenoyl-CoA  (mitochondrion)
   Genes: Hsd17b10 or Hadha or Hadh

85. Acetyl Coenzyme A C-Acyltransferase
   CoA + (11Z)-3-oxooctadecenoyl-CoA => acetyl-coa + hexadec-2-enoyl-CoA  (mitochondrion)
   Genes: Hadha or Hadhb or Acaa2

86. acyl-CoA dehydrogenase (n-9,C16:1)
   FAD + hexadec-2-enoyl-CoA <=> FADH2 + trans,cis-hexadeca-2,9-dienoyl coenzyme a  (mitochondrion)
   Genes: Acadm or Acadl or Acadvl or Acad9

87. 3-hydroxyacyl-CoA dehydratase (n-9,C16:1)
   h2o + trans,cis-hexadeca-2,9-dienoyl coenzyme a <=> (S)-3-hydroxy-(9Z)-hexadecenoyl-CoA  (mitochondrion)
   Genes: Echs1 or Hadha or Ehhadh

88. 3-hydroxyacyl-CoA dehydrogenase (n-9,C16:1)
   NAD+ + (S)-3-hydroxy-(9Z)-hexadecenoyl-CoA <=> H+ + NADH + 3-ketopalmitoleoyl-CoA  (mitochondrion)
   Genes: Hadha or Ehhadh or Hadh or Hsd17b10 or Hadhb

89. mitochondrial acyl-CoA thioesterase (C16:1)
   h2o + hexadec-2-enoyl-CoA => CoA + H+ + hexadecenoate (n-c16:1)  (mitochondrion)
   Genes: Acot7 or Acot9 or Acot13 or Them4 or Them5 or Acot11

90. Long-Chain-Fatty-Acid- Coenzyme A Ligase
   CoA + atp c10h12n5o13p3 + hexadecenoate (n-c16:1) => amp c10h12n5o7p + diphosphate + hexadec-2-enoyl-CoA  (mitochondrion)
   Genes: Acsl3

91. Beta oxidation fatty acid
   h2o + CoA + NAD+ + hexadec-2-enoyl-CoA => acetyl-coa + H+ + NADH + tetradecanoyl-coa (n-c14:0coa)  (mitochondrion)
   Genes: Hadha and Hadhb

92. 3-hydroxyacyl-CoA dehydratase (n-c18:1(n-7))
   h2o + (2E,9Z)-octadecadienoyl-CoA(4-) <=> (S)-3-hyroxy-(9Z)-octadecenoyl-CoA  (mitochondrion)
   Genes: Hadha or Echs1 or Ehhadh

93. 3-hydroxyacyl-CoA dehydrogenase (n-c18:1(n-7))
   NAD+ + (S)-3-hyroxy-(9Z)-octadecenoyl-CoA => H+ + NADH + 3-oxo-(9Z)-octadecenoyl-CoA  (mitochondrion)
   Genes: Hadha or Ehhadh or Hadh or Hsd17b10 or Hadhb

94. acetyl-CoA C-acyltransferase (n-9,C18:1)
   CoA + 3-oxo-(9Z)-octadecenoyl-CoA => acetyl-coa + 7z-hexadecenoyl coenzyme a  (mitochondrion)
   Genes: Acaa2 or Hadhb

95. Beta oxidation fatty acid
   h2o + CoA + NAD+ + FAD + 7z-hexadecenoyl coenzyme a => acetyl-coa + H+ + NADH + FADH2 + (5Z)-tetradecenoyl-CoA(4-)  (mitochondrion)
   Genes: (Acadvl or Acadl) and Hadha and Hadhb

96. acyl-CoA dehydrogenase (n-5,C14:1)
   FAD + (5Z)-tetradecenoyl-CoA(4-) => FADH2 + trans,cis-myristo-2,5-dienoyl coenzyme a  (mitochondrion)
   Genes: Acadm or Acadl or Acadvl or Acad9

97. 3-hydroxyacyl-CoA dehydratase (n-5,C14:1)
   h2o + trans,cis-myristo-2,5-dienoyl coenzyme a <=> (3S,5Z)-3-hydroxytetradec-5-enoyl-CoA(4-)  (mitochondrion)
   Genes: Hadha

98. 3-hydroxyacyl-CoA dehydrogenase (n-5,C14:1)
   NAD+ + (3S,5Z)-3-hydroxytetradec-5-enoyl-CoA(4-) => H+ + NADH + 3-oxomyrist-5-enoyl coenzyme a  (mitochondrion)
   Genes: Hadha

99. acetyl-CoA C-acyltransferase (n-5,C14:1)
   CoA + 3-oxomyrist-5-enoyl coenzyme a => acetyl-coa + 3Z-dodecenoyl-CoA  (mitochondrion)
   Genes: Acaa2 or Hadhb

100. acyl-CoA dehydrogenase (n-7,C16:1)
   FAD + 7z-hexadecenoyl coenzyme a => FADH2 + trans,cis-hexadeca-2,7-dienoyl coenzyme a  (mitochondrion)
   Genes: Acadl or Acadvl or Acad9

101. 3-hydroxyacyl-CoA dehydratase (n-7,C16:1)
   h2o + trans,cis-hexadeca-2,7-dienoyl coenzyme a <=> (s)-3-hydroxy-7-hexadecenoyl coenzyme a  (mitochondrion)
   Genes: Hadha

102. 3-hydroxyacyl-CoA dehydrogenase (n-7,C16:1)
   NAD+ + (s)-3-hydroxy-7-hexadecenoyl coenzyme a => H+ + NADH + (7Z)-3-oxohexadecenoyl-CoA(4-)  (mitochondrion)
   Genes: Hadha

103. acetyl-CoA C-acyltransferase (n-7,C16:1)
   CoA + (7Z)-3-oxohexadecenoyl-CoA(4-) => acetyl-coa + (5Z)-tetradecenoyl-CoA(4-)  (mitochondrion)
   Genes: Acaa2 or Hadhb

104. acetyl-CoA C-acyltransferase (n-c18:1(n-7))
   CoA + 3-oxo-(9Z)-octadecenoyl-CoA => acetyl-coa + hexadec-2-enoyl-CoA  (mitochondrion)
   Genes: Acaa2 or Hadhb or Scp2

105. acyl-coenzyme A thioesterase (n-C18:1CoA)
   h2o + cis-vaccenoyl CoA => CoA + H+ + trans-vaccenate  (mitochondrion)
   Genes: Acot7 or Acot11 or Acot13 or Them4 or Them5

106. Beta oxidation fatty acid
   h2o + CoA + NAD+ + FAD + cis-vaccenoyl CoA => acetyl-coa + H+ + NADH + FADH2 + 9e-hexadecenoyl coenzyme a  (mitochondrion)
   Genes: (Acadl or Acadvl) and Hadha and Hadhb

107. Beta oxidation fatty acid
   h2o + CoA + NAD+ + FAD + 9e-hexadecenoyl coenzyme a => acetyl-coa + H+ + NADH + FADH2 + cis-7-tetradecenoyl-CoA  (mitochondrion)
   Genes: (Acadvl or Acadl) and Hadha and Hadhb

108. acyl-CoA dehydrogenase (n-7,C14:1)
   FAD + cis-7-tetradecenoyl-CoA <=> FADH2 + trans,cis-myristo-2,7-dienoyl coenzyme a  (mitochondrion)
   Genes: Acadm or Acadl or Acadvl or Acad9

109. 3-hydroxyacyl-CoA dehydratase (n-7,C14:1)
   h2o + trans,cis-myristo-2,7-dienoyl coenzyme a <=> (S)-3-hydroxy-(7Z)-tetradecenoyl-CoA  (mitochondrion)
   Genes: Hadha

110. 3-hydroxyacyl-CoA dehydrogenase (n-7,C14:1)
   NAD+ + (S)-3-hydroxy-(7Z)-tetradecenoyl-CoA <=> H+ + NADH + 3-oxomyrist-7-enoyl coenzyme a  (mitochondrion)
   Genes: Hsd17b10 or Hadha or Hadh

111. Transport of 3-Hydroxytetradecenoyl Coenzyme A from Mitochondria into Cytosol
   (S)-3-hydroxy-(7Z)-tetradecenoyl-CoA [mitochondrion] <=> (S)-3-hydroxy-(7Z)-tetradecenoyl-CoA [cytosol]
   Genes: Dbi

112. Production of 3-Hydroxytetradecenoyl Carnitine
   l-carnitine + (S)-3-hydroxy-(7Z)-tetradecenoyl-CoA <=> CoA + 3-hydroxy tetradecenoyl-7-carnitine  (cytosol)
   Genes: Cpt1a or Cpt1b or Cpt1c

113. Excretion of 3-Hydroxy Tetradecenoyl-7-Carnitine
   3-hydroxy tetradecenoyl-7-carnitine [cytosol] => 3-hydroxy tetradecenoyl-7-carnitine [extracellular space]
   Genes: LOC100755796

114. Beta oxidation fatty acid
   h2o + CoA + NAD+ + FAD + cis-7-tetradecenoyl-CoA => acetyl-coa + H+ + NADH + FADH2 + (5e)c12:1 fatty acyl-coa, derived from c18:1  (mitochondrion)
   Genes: Acadl and Hadha and Hadhb

115. Beta oxidation fatty acid
   h2o + CoA + NAD+ + FAD + (5e)c12:1 fatty acyl-coa, derived from c18:1 => acetyl-coa + H+ + NADH + FADH2 + trans-3-decenoyl-CoA  (mitochondrion)
   Genes: (Acadm or Acadl or Acadvl) and Hadha and Hadhb

116. Fatty Acid Beta Oxidation (C18:1->C16:1), Mitochondrial
   h2o + CoA + NAD+ + FAD + cis-vaccenoyl CoA => acetyl-coa + H+ + NADH + FADH2 + hexadec-2-enoyl-CoA  (mitochondrion)
   Genes: (Acadl or Acadvl) and Hadha and Hadhb

117. Dodecenoyl-CoA isomerase (n-3,C8:1)
   trans-hex-2-enoyl-coa <=> 3-hexenoyl coenzyme a  (mitochondrion)
   Genes: Eci2 or Eci1

118. Beta oxidation of fatty acid
   h2o + CoA + NAD+ + 3-hexenoyl coenzyme a => acetyl-coa + H+ + NADH + butanoyl-coa  (mitochondrion)
   Genes: (Eci1 or LOC100773350 or Eci2) and Hadha and Hadhb

119. acyl-CoA dehydrogenase (n-6,C10:1)
   FAD + 4-cis-decenoyl-coa (c10:1 fatty acyl-coa, derived from c18:2) => FADH2 + 2-trans-4-cis-decadienoyl-coa  (mitochondrion)
   Genes: Acadl or Acadvl or Acad9

120. 2, 4-Dienoyl Coenzyme A Reductase (NADPH)
   H+ + NADH + 2-trans-4-cis-decadienoyl-coa => NAD+ + trans-3-decenoyl-CoA  (mitochondrion)
   Genes: Decr1 or Decr2

121. Dodecenoyl Coenzyme A Isomerase
   2 H+ + FAD + cis,cis-3,6-dodecadienoyl coenzyme a => FADH2 + (2-trans,6-cis)-dodeca-2,6-dienoyl-CoA  (mitochondrion)
   Genes: Ech1 or Eci1 or Eci2

122. 3-hydroxyacyl-CoA dehydratase (n-6,C12:2)
   h2o + (2-trans,6-cis)-dodeca-2,6-dienoyl-CoA <=> (3s)-3-hydroxydodec-cis-6-enoyl-coa  (mitochondrion)
   Genes: Hadha

123. 3-hydroxyacyl-CoA dehydrogenase (n-6,C12:1)
   NAD+ + (3s)-3-hydroxydodec-cis-6-enoyl-coa => H+ + NADH + 3-oxolaur-6-cis-enoyl-coa  (mitochondrion)
   Genes: Hadha or Hadh

124. acetyl-CoA C-acyltransferase (n-6,C12:1)
   CoA + 3-oxolaur-6-cis-enoyl-coa => acetyl-coa + trans4decenoyl coenzyme a  (mitochondrion)
   Genes: Acaa2 or Hadhb

125. acyl-CoA dehydrogenase (n-6,C10:1)
   FAD + trans4decenoyl coenzyme a => FADH2 + cis2trans4decadienoyl coenzyme a  (mitochondrion)
   Genes: Acadm or Acadl or Acadvl or Acad9

126. 3-hydroxyacyl-CoA dehydrogenase (n-6,C10:1)
   H+ + NADH + cis2trans4decadienoyl coenzyme a => NAD+ + trans-3-decenoyl-CoA  (mitochondrion)
   Genes: Hadha or Hadh

127. acetyl-CoA C-acyltransferase (n-6,C12:1)
   CoA + 3-oxolaur-6-cis-enoyl-coa => acetyl-coa + 4-cis-decenoyl-coa (c10:1 fatty acyl-coa, derived from c18:2)  (mitochondrion)
   Genes: Acaa2 or Hadhb

128. Fatty Acid Beta Oxidation (C14:2->C12:2), Mitochondrial
   h2o + CoA + NAD+ + FAD + cis,cis-myristo-5,8-dienoyl coenzyme a => acetyl-coa + H+ + NADH + FADH2 + cis,cis-3,6-dodecadienoyl coenzyme a  (mitochondrion)
   Genes: Acadvl and Hadha and Hadhb

129. acyl-CoA dehydrogenase (n-6,C14:2)
   FAD + cis,cis-myristo-5,8-dienoyl coenzyme a => FADH2 + trans-2-cis,cis-5,8-tetradecatrienoyl coenzyme a  (mitochondrion)
   Genes: Acadm or Acadl

130. 3-hydroxyacyl-CoA dehydratase (n-6,C14:2)
   h2o + trans-2-cis,cis-5,8-tetradecatrienoyl coenzyme a <=> 3(s)-hydroxy-5z,8z-tetradecadienoyl coenzyme a  (mitochondrion)
   Genes: Hadha

131. 3-hydroxyacyl-CoA dehydrogenase (n-6,C14:2)
   NAD+ + 3(s)-hydroxy-5z,8z-tetradecadienoyl coenzyme a => H+ + NADH + 3-oxo-cis,cis-5,8-tetradecadienoyl-coa  (mitochondrion)
   Genes: Hadha

132. acetyl-CoA C-acyltransferase (n-6,C14:2)
   CoA + 3-oxo-cis,cis-5,8-tetradecadienoyl-coa => acetyl-coa + cis,cis-3,6-dodecadienoyl coenzyme a  (mitochondrion)
   Genes: Acaa2 or Hadhb

133. Dodecenoyl Coenzyme A Isomerase
   trans-2-cis,cis-5,8-tetradecatrienoyl coenzyme a <=> (3e,5z,8z)-tetradecatrienoyl coenzyme a  (mitochondrion)
   Genes: Eci1 or Eci2 or Ehhadh

134. RE3000M
   (3e,5z,8z)-tetradecatrienoyl coenzyme a <=> trans-2-cis,cis-4,8-tetradecatrienoyl coenzyme a  (mitochondrion)
   Genes: Ech1

135. 2,4-Dienoyl Coenzyme A Reductase (NADPH)
   H+ + NADPH + trans-2-cis,cis-4,8-tetradecatrienoyl coenzyme a <=> NADP+ + trans-3-cis-8-tetradecadienoyl coenzyme a  (mitochondrion)
   Genes: Decr1

136. Dodecenoyl Coenzyme A Isomerase
   trans-2-cis-8-tetradecadienoyl coenzyme a <=> trans-3-cis-8-tetradecadienoyl coenzyme a  (mitochondrion)
   Genes: Eci1 or Eci2 or Ehhadh

137. Medium-Chain Acyl Coenzyme A Dehydrogenase
   o2 + 4z,7z,10z-hexadecatrienoyl coenzyme a => hydrogen peroxide + (2E,4Z,7Z,10Z)-hexadecatetraenoyl-CoA  (mitochondrion)
   Genes: Acadvl or Acadl or Acadm or Acad9

138. acetyl-CoA C-acyltransferase (n-3,C18:4)
   CoA + 3-oxo-(6Z,9Z,12Z,15Z)-ocatadecatetraenoyl-CoA => acetyl-coa + (4Z,7Z,10Z,13Z)-hexadecatetraenoyl-CoA  (mitochondrion)
   Genes: Acaa2 or Hadhb

139. acyl-CoA dehydrogenase (n-3,C16:4)
   FAD + (4Z,7Z,10Z,13Z)-hexadecatetraenoyl-CoA => FADH2 + (2Z,4Z,7Z,10Z,13Z)-hexadecapentenoyl-CoA  (mitochondrion)
   Genes: Acadl or Acadvl or Acad9

140. 2,4 Dienoyl-CoA reductase (n-3,C16:4)
   H+ + NADPH + (2Z,4Z,7Z,10Z,13Z)-hexadecapentenoyl-CoA <=> NADP+ + (3Z,7Z,10Z,13Z)-hexadecatetraenoyl-CoA  (mitochondrion)
   Genes: Decr1

141. Dodecenoyl-CoA isomerase (n-3,C16:4)
   2,7,10,13-hexadecatetraenoyl coenzyme a <=> (3Z,7Z,10Z,13Z)-hexadecatetraenoyl-CoA  (mitochondrion)
   Genes: Eci2 or Eci1

142. acyl-CoA dehydrogenase (n-3,C8:1)
   FAD + 5-octenoyl coenzyme a => FADH2 + (2e,5z)-octadienoyl-coa  (mitochondrion)
   Genes: Acads or Acadm or Acadsb or Acadl

143. 3-hydroxyacyl-CoA dehydratase (n-3,C8:1)
   h2o + (2e,5z)-octadienoyl-coa <=> 3(S)-hydroxy-(5Z)-Octenoyl-CoA  (mitochondrion)
   Genes: Hadha

144. 3-hydroxyacyl-CoA dehydrogenase (n-3,C8:1)
   NAD+ + 3(S)-hydroxy-(5Z)-Octenoyl-CoA => H+ + NADH + 3-oxo-(5Z)-Octenoyl-CoA  (mitochondrion)
   Genes: Hadha

145. acetyl-CoA C-acyltransferase (n-3,C8:1)
   CoA + 3-oxo-(5Z)-Octenoyl-CoA => acetyl-coa + 3-hexenoyl coenzyme a  (mitochondrion)
   Genes: Acaa2 or Hadhb

146. Fatty Acid Beta Oxidation (C8:1->C6:1), Mitochondrial
   h2o + CoA + NAD+ + FAD + 5-octenoyl coenzyme a => acetyl-coa + H+ + NADH + FADH2 + 3-hexenoyl coenzyme a  (mitochondrion)
   Genes: Acadm and Echs1 and Hadh and Acaa2

147. 3-hydroxyacyl-CoA dehydratase (n-3,C12:3)
   h2o + (2e,6z,9z)-dodecatrienoyl-coa <=> (S)-3-hydroxy-(6Z,9Z)-dodecadienoyl-CoA  (mitochondrion)
   Genes: Hadha

148. 3-hydroxyacyl-CoA dehydrogenase (n-3,C12:3)
   NAD+ + (S)-3-hydroxy-(6Z,9Z)-dodecadienoyl-CoA => H+ + NADH + (S)-3-hydroxy-(6Z,9Z)-dodecadienoyl-CoA  (mitochondrion)
   Genes: Hadha

149. acetyl-CoA C-acyltransferase (n-3,C12:3)
   CoA + (S)-3-hydroxy-(6Z,9Z)-dodecadienoyl-CoA => acetyl-coa + (4z,7z)-decadienoyl-coa  (mitochondrion)
   Genes: Acaa2 or Hadhb

150. acyl-CoA dehydrogenase (n-3,C10:2)
   FAD + (4z,7z)-decadienoyl-coa => FADH2 + 2-trans-4-cis-7-cis-decatrienoyl-coa  (mitochondrion)
   Genes: Acadl or Acadvl or Acad9

151. 2,4 Dienoyl-CoA reductase (n-3,C10:2)
   H+ + NADPH + 2-trans-4-cis-7-cis-decatrienoyl-coa <=> NADP+ + (3z,7z)-decadienoyl-coa  (mitochondrion)
   Genes: Decr1

152. Dodecenoyl-CoA isomerase (n-3,C10:2)
   2-trans-7-cis-decadienoyl-coa <=> (3z,7z)-decadienoyl-coa  (mitochondrion)
   Genes: Eci2 or Eci1

153. 3-hydroxyacyl-CoA dehydratase (n-3,C18:4)
   h2o + (2Z,6Z,9Z,12Z,15Z)-octadecapentenoyl-CoA <=> (S)-3-hydroxy-(6Z,9Z,12Z,15Z)-ocatadecatetraenoyl-CoA  (peroxisome)
   Genes: Hsd17b4 or Ehhadh

154. 3-hydroxyacyl-CoA dehydratase (n-6,C18:3)
   h2o + (2Z,6Z,9Z,12Z)-octadecatetraenoyl-CoA <=> (S)-3-hydroxy-(6Z,9Z,12Z,15Z)-ocatadecatetraenoyl-CoA  (peroxisome)
   Genes: Hsd17b4 or Ehhadh

155. 3-hydroxyacyl-CoA dehydrogenase (n-6,C18:3)
   NAD+ + (S)-3-hydroxy-(6Z,9Z,12Z,15Z)-ocatadecatetraenoyl-CoA => H+ + NADH + 3-oxo-(6Z,9Z,12Z,15Z)-ocatadecatetraenoyl-CoA  (peroxisome)
   Genes: Hsd17b4 or Ehhadh

156. acetyl-CoA C-acyltransferase (n-3,C18:4)
   CoA + 3-oxo-(6Z,9Z,12Z,15Z)-ocatadecatetraenoyl-CoA => acetyl-coa + (4Z,7Z,10Z,13Z)-hexadecatetraenoyl-CoA  (peroxisome)
   Genes: LOC100754813 or LOC100753943

157. acyl-CoA oxidase (n-3,C16:4)
   o2 + (4Z,7Z,10Z,13Z)-hexadecatetraenoyl-CoA => hydrogen peroxide + (2Z,4Z,7Z,10Z,13Z)-hexadecapentenoyl-CoA  (peroxisome)
   Genes: Acox1

158. 2,4 Dienoyl-CoA reductase (n-3,C16:4)
   H+ + NADPH + (2Z,4Z,7Z,10Z,13Z)-hexadecapentenoyl-CoA <=> NADP+ + (3Z,7Z,10Z,13Z)-hexadecatetraenoyl-CoA  (peroxisome)
   Genes: Decr2 or Pecr

159. Dodecenoyl-CoA isomerase (n-3,C16:4)
   (2Z,7Z,10Z,13Z)-hexadecatetraenoyl-CoA <=> (3Z,7Z,10Z,13Z)-hexadecatetraenoyl-CoA  (peroxisome)
   Genes: Eci2 or Ehhadh

160. Isomerization (C16:4), Peroxisomal
   (3Z,7Z,10Z,13Z)-hexadecatetraenoyl-CoA => (2Z,7Z,10Z,13Z)-hexadecatetraenoyl-CoA  (peroxisome)
   Genes: Ehhadh or Eci2

161. 3-hydroxyacyl-CoA dehydratase (n-3,C16:3)
   h2o + (2Z,7Z,10Z,13Z)-hexadecatetraenoyl-CoA <=> (S)-3-hydroxy-(7Z,10Z,13Z)-hexadecatrienoyl-CoA  (peroxisome)
   Genes: Hsd17b4 or Ehhadh

162. 3-hydroxyacyl-CoA dehydrogenase (n-3,C16:3)
   NAD+ + (S)-3-hydroxy-(7Z,10Z,13Z)-hexadecatrienoyl-CoA => H+ + NADH + 3-oxo-(7Z,10Z,13Z)-hexadecatrienoyl-CoA  (peroxisome)
   Genes: Hsd17b4 or Ehhadh

163. acetyl-CoA C-acyltransferase (n-3,C16:3)
   CoA + 3-oxo-(7Z,10Z,13Z)-hexadecatrienoyl-CoA => acetyl-coa + cis,cis,cis-5,8,11-tetradecatrienoyl-coa  (peroxisome)
   Genes: LOC100754813 or LOC100753943

164. acyl-CoA oxidase (n-3,C14:3)
   o2 + cis,cis,cis-5,8,11-tetradecatrienoyl-coa => hydrogen peroxide + (2Z,5Z,8Z,11Z)-tetradecatetraenoyl-CoA  (peroxisome)
   Genes: Acox1

165. 3-hydroxyacyl-CoA dehydratase (n-3,C14:3)
   h2o + (2Z,5Z,8Z,11Z)-tetradecatetraenoyl-CoA <=> (S)-3-hydroxy-(5Z,8Z,11Z)-tetradecatrienoyl-CoA  (peroxisome)
   Genes: Hsd17b4 or Ehhadh

166. 3-hydroxyacyl-CoA dehydrogenase (n-3,C14:3)
   NAD+ + (S)-3-hydroxy-(5Z,8Z,11Z)-tetradecatrienoyl-CoA => H+ + NADH + 3-oxo-(5Z,8Z,11Z)-tetradecatrienoyl-CoA  (peroxisome)
   Genes: Hsd17b4 or Ehhadh

167. acetyl-CoA C-acyltransferase (n-3,C14:3)
   CoA + 3-oxo-(5Z,8Z,11Z)-tetradecatrienoyl-CoA => acetyl-coa + cis,cis,cis-3,6,9-dodecatrienoyl-coa  (peroxisome)
   Genes: LOC100754813 or LOC100753943

168. Dodecenoyl-CoA isomerase (n-3,C12:3)
   (2e,6z,9z)-dodecatrienoyl-coa <=> cis,cis,cis-3,6,9-dodecatrienoyl-coa  (peroxisome)
   Genes: Eci2 or Ehhadh

169. Beta oxidation of fatty acid
   h2o + CoA + NAD+ + cis,cis,cis-3,6,9-dodecatrienoyl-coa => H+ + acetyl-coa + NADH + (4z,7z)-decadienoyl-coa  (peroxisome)
   Genes: Hsd17b4 or (Ehhadh and Scp2) or LOC100753943 or LOC100754813

170. carnitine O-acetyltransferase, reverse direction, peroxisomal, EC 2.3.1.7
   acetyl-coa + l-carnitine <=> CoA + o acetylcarnitine c9h17no4  (peroxisome)
   Genes: Crat

171. Acetyl Coenzyme A C-Acyltransferase
   CoA + 3-ketopalmitoleoyl-CoA <=> acetyl-coa + cis-7-tetradecenoyl-CoA  (peroxisome)
   Genes: LOC100754813 or Scp2

172. Acetyl Coenzyme A C-Acyltransferase
   CoA + 3-oxomyrist-7-enoyl coenzyme a <=> acetyl-coa + (5z)-dodecenoyl-coa  (peroxisome)
   Genes: LOC100754813 or Scp2

173. Acetyl Coenzyme A C-Acyltransferase
   2 H+ + CoA + (6Z,9Z,12Z,15Z,18Z)-3-oxotetracosapentaenoyl-CoA(4-) <=> acetyl-coa + adrenyl coenzyme a  (peroxisome)
   Genes: LOC100754813 or Scp2

174. fatty acyl-CoA desaturase (n-C22:4CoA -> n-C22:5CoA)
   o2 + H+ + NADH + adrenyl coenzyme a => 2 h2o + NAD+ + docosa-4,7,10,13,16-pentaenoyl coenzyme a  (peroxisome)
   Genes: Fads2 or Fads3

175. acyl-CoA oxidase (n-3,C22:5)
   o2 + docosa-4,7,10,13,16-pentaenoyl coenzyme a => hydrogen peroxide + (2Z,4Z,7Z,10Z,13Z,16Z)-docosahexaenoyl-CoA  (peroxisome)
   Genes: Acox1

176. 2,4 Dienoyl-CoA reductase (n-3,C22:5)
   H+ + NADPH + (2Z,4Z,7Z,10Z,13Z,16Z)-docosahexaenoyl-CoA <=> NADP+ + (3Z,7Z,10Z,13Z,16Z)-docosapentaenoyl-CoA  (peroxisome)
   Genes: Decr2 or Pecr

177. Dodecenoyl-CoA isomerase (n-3,C22:5)
   2e,7z,10z,13z,16z-docosapentaenoyl-coa <=> (3Z,7Z,10Z,13Z,16Z)-docosapentaenoyl-CoA  (peroxisome)
   Genes: Eci2 or Ehhadh

178. peroxisomal acyl-CoA thioesterase (C22:4), EC 3.1.2.-
   h2o + adrenyl coenzyme a => H+ + CoA + adrenic acid; 7z,10z,13z,16z-docosatetraenoic acid  (peroxisome)
   Genes: LOC100761464 or LOC100773433 or Acot11 or Acot13 or Acot9 or Yod1 or Acot6 or LOC100774836

179. fatty-acid--CoA ligase (n-C22:4)
   CoA + atp c10h12n5o13p3 + adrenic acid; 7z,10z,13z,16z-docosatetraenoic acid => diphosphate + adrenyl coenzyme a + amp c10h12n5o7p  (peroxisome)
   Genes: Acsl1 or Acsl3 or Slc27a2 or Slc27a2 or Acsl4 or Acsl6 or LOC100772169 or Acsbg2 or Acsl5 or LOC100773414

180. Dodecenoyl Coenzyme A Isomerase
   trans-dodec-2-enoyl-coa <=> (5z)-dodecenoyl-coa  (peroxisome)
   Genes: Ehhadh or Eci1 or Eci2

181. RE2914X
   FAD + cis-7-tetradecenoyl-CoA <=> FADH2 + trans,cis-myristo-2,7-dienoyl coenzyme a  (peroxisome)
   Genes: Acox1 or Acox3

182. Enoyl Coenzyme A Hydratase
   h2o + trans,cis-myristo-2,7-dienoyl coenzyme a <=> (S)-3-hydroxy-(7Z)-tetradecenoyl-CoA  (peroxisome)
   Genes: Ehhadh

183. 3-Hydroxyacyl Coenzyme A Dehydrogenase
   NAD+ + (S)-3-hydroxy-(7Z)-tetradecenoyl-CoA <=> H+ + NADH + 3-oxomyrist-7-enoyl coenzyme a  (peroxisome)
   Genes: Hsd17b4 or Ehhadh

184. acyl-CoA oxidase (n-3,C10:2)
   o2 + (4z,7z)-decadienoyl-coa => hydrogen peroxide + 2-trans-4-cis-7-cis-decatrienoyl-coa  (peroxisome)
   Genes: Acox1

185. 2,4 Dienoyl-CoA reductase (n-3,C10:2)
   H+ + NADPH + 2-trans-4-cis-7-cis-decatrienoyl-coa <=> NADP+ + (3z,7z)-decadienoyl-coa  (peroxisome)
   Genes: Decr2 or Pecr

186. Dodecenoyl-CoA isomerase (n-3,C10:2)
   2-trans-7-cis-decadienoyl-coa <=> (3z,7z)-decadienoyl-coa  (peroxisome)
   Genes: Eci2 or Ehhadh

187. Isomerization (C10:2), Peroxisomal
   (3z,7z)-decadienoyl-coa <=> 2-trans-7-cis-decadienoyl-coa  (peroxisome)
   Genes: Ehhadh or Eci2

188. 3-hydroxyacyl-CoA dehydratase (n-3,C10:2)
   h2o + 2-trans-7-cis-decadienoyl-coa <=> (S)-3-hydroxy-(7Z)-decanoyl-CoA  (peroxisome)
   Genes: Hsd17b4 or Ehhadh

189. 3-hydroxyacyl-CoA dehydrogenase (n-3,C10:2)
   NAD+ + (S)-3-hydroxy-(7Z)-decanoyl-CoA => H+ + NADH + (S)-3-oxo-(7Z)-decanoyl-CoA  (peroxisome)
   Genes: Hsd17b4 or Ehhadh

190. acetyl-CoA C-acyltransferase (n-3,C10:2)
   CoA + (S)-3-oxo-(7Z)-decanoyl-CoA => acetyl-coa + 5-octenoyl coenzyme a  (peroxisome)
   Genes: LOC100754813 or LOC100753943

191. acyl-CoA oxidase (n-3,C8:1)
   o2 + 5-octenoyl coenzyme a => hydrogen peroxide + (2e,5z)-octadienoyl-coa  (peroxisome)
   Genes: Acox1

192. 3-hydroxyacyl-CoA dehydratase (n-3,C8:1)
   h2o + (2e,5z)-octadienoyl-coa <=> 3(S)-hydroxy-(5Z)-Octenoyl-CoA  (peroxisome)
   Genes: Hsd17b4 or Ehhadh

193. 3-hydroxyacyl-CoA dehydrogenase (n-3,C8:1)
   NAD+ + 3(S)-hydroxy-(5Z)-Octenoyl-CoA => H+ + NADH + 3-oxo-(5Z)-Octenoyl-CoA  (peroxisome)
   Genes: Hsd17b4 or Ehhadh

194. acetyl-CoA C-acyltransferase (n-3,C8:1)
   CoA + 3-oxo-(5Z)-Octenoyl-CoA => acetyl-coa + 3-hexenoyl coenzyme a  (peroxisome)
   Genes: LOC100754813 or LOC100753943

195. Dodecenoyl-CoA isomerase (n-3,C8:1)
   trans-hex-2-enoyl-coa <=> 3-hexenoyl coenzyme a  (peroxisome)
   Genes: Eci2 or Ehhadh

196. Isomerization (C6:1), Peroxisomal
   3-hexenoyl coenzyme a <=> trans-hex-2-enoyl-coa  (peroxisome)
   Genes: Ehhadh or Eci2

197. 3-hydroxyacyl-CoA dehydratase (n-C6:0)
   h2o + trans-hex-2-enoyl-coa <=> (S)-3-Hydroxyhexanoyl-CoA  (peroxisome)
   Genes: Hsd17b4 or Ehhadh

198. 3-hydroxyacyl-CoA dehydrogenase (n-C6:0)
   NAD+ + (S)-3-Hydroxyhexanoyl-CoA => H+ + NADH + 3-oxohexanoyl-coa  (peroxisome)
   Genes: Hsd17b4 or Ehhadh

199. acetyl-CoA C-acyltransferase (n-C6:0)
   CoA + 3-oxohexanoyl-coa => acetyl-coa + butanoyl-coa  (peroxisome)
   Genes: LOC100754813 or LOC100753943

200. Butanoyl-CoA:oxygen 2-oxidoreductase
   o2 + butanoyl-coa => hydrogen peroxide + crotonoyl-coa  (peroxisome)
   Genes: Acox1

201. Beta oxidation of fatty acid
   l-carnitine + 5-octenoyl coenzyme a => CoA + c8:1fatty acyl-carnitine, derived from c18:3  (peroxisome)
   Genes: Crat or Crot

202. Beta oxidation of fatty acid
   c8:1fatty acyl-carnitine, derived from c18:3 [peroxisome] => c8:1fatty acyl-carnitine, derived from c18:3 [cytosol]

203. Beta oxidation of fatty acid
   c8:1fatty acyl-carnitine, derived from c18:3 [cytosol] => c8:1fatty acyl-carnitine, derived from c18:3 [mitochondrion]
   Genes: Slc25a20

204. C8:1 (from C18:3) transport into the mitochondria
   CoA + c8:1fatty acyl-carnitine, derived from c18:3 => l-carnitine + 5-octenoyl coenzyme a  (mitochondrion)
   Genes: Cpt2

205. Isomerization (C12:3), Peroxisomal
   cis,cis,cis-3,6,9-dodecatrienoyl-coa => (2e,6z,9z)-dodecatrienoyl-coa  (peroxisome)
   Genes: Ehhadh or Eci2

206. 3-hydroxyacyl-CoA dehydratase (n-3,C12:3)
   h2o + (2e,6z,9z)-dodecatrienoyl-coa <=> (S)-3-hydroxy-(6Z,9Z)-dodecadienoyl-CoA  (peroxisome)
   Genes: Hsd17b4 or Ehhadh

207. 3-hydroxyacyl-CoA dehydrogenase (n-3,C12:3)
   NAD+ + (S)-3-hydroxy-(6Z,9Z)-dodecadienoyl-CoA => H+ + NADH + (S)-3-hydroxy-(6Z,9Z)-dodecadienoyl-CoA  (peroxisome)
   Genes: Hsd17b4 or Ehhadh

208. acetyl-CoA C-acyltransferase (n-3,C12:3)
   CoA + (S)-3-hydroxy-(6Z,9Z)-dodecadienoyl-CoA => acetyl-coa + (4z,7z)-decadienoyl-coa  (peroxisome)
   Genes: LOC100754813 or LOC100753943

209. Fatty Acid Beta Oxidation (C12:3->C10:2), Peroxisomal
   h2o + CoA + NAD+ + (2e,6z,9z)-dodecatrienoyl-coa => H+ + acetyl-coa + NADH + (4z,7z)-decadienoyl-coa  (peroxisome)
   Genes: (Hsd17b4 or Ehhadh) and (Scp2 or LOC100753943 or LOC100754813)

Subsystem: FATTY ACID METABOLISM